Metabolism of xenobiotics by cytochrome P450 in Firmicutes bacterium CAG:227 (metagenomic species pangenome msp_0163)
Subsystem of Gut microbiome atlas model msp_0163, a genome-scale metabolic model of Firmicutes bacterium CAG:227 (metagenomic species pangenome msp_0163). It holds 19 reactions.
The model file names no subsystems; reactions are grouped by the subsystem or pathway that their identifiers have in BiGG, VMH, KEGG or MetaCyc, so a group may be only a fragment of its pathway.

- NADP + 1,2-Dihydronaphthalene-1,2-diol → NADPH + H+ + 1,2-Naphthalenediol in the cytosol. 1,2-Dihydronaphthalene-1,2-diol dehydrogenase (EC 1.3.1.20), no gene assigned.
- S-(2,2-Dichloro-1-hydroxy)ethyl glutathione → GSH + 2,2-Dichloroacetaldehyde in the cytosol. 2,2-Dichloroacetaldehyde:glutathione R-transferase (EC 2.5.1.18), no gene assigned.
- GSH + (1R,2S)-Naphthalene epoxide → (1R)-Hydroxy-(2R)-glutathionyl-1,2-dihydronaphthalene in the cytosol. RX:glutathione R-transferase (EC 2.5.1.18), no gene assigned.
- GSH + (1S,2R)-Naphthalene epoxide → (1R)-Glutathionyl-(2R)-hydroxy-1,2-dihydronaphthalene in the cytosol. RX:glutathione R-transferase (EC 2.5.1.18), no gene assigned.
- GSH + (1S,2R)-Naphthalene epoxide → (1S)-Hydroxy-(2S)-glutathionyl-1,2-dihydronaphthalene in the cytosol. RX:glutathione R-transferase (EC 2.5.1.18), no gene assigned.
- GSH + 1-Nitronaphthalene-7,8-oxide → 1-Nitro-7-hydroxy-8-glutathionyl-7,8-dihydronaphthalene in the cytosol. 1-Nitronaphthalene-7,8-oxide:glutathione R-transferase (EC 2.5.1.18), no gene assigned.
- GSH + 1-Nitronaphthalene-7,8-oxide → 1-Nitro-7-glutathionyl-8-hydroxy-7,8-dihydronaphthalene in the cytosol. 1-Nitronaphthalene-7,8-oxide:glutathione R-transferase (EC 2.5.1.18), no gene assigned.
- GSH + 1-Nitronaphthalene-5,6-oxide → 1-Nitro-5-hydroxy-6-glutathionyl-5,6-dihydronaphthalene in the cytosol. 1-Nitronaphthalene-5,6-oxide:glutathione R-transferase (EC 2.5.1.18), no gene assigned.
- GSH + 1-Nitronaphthalene-5,6-oxide → 1-Nitro-5-glutathionyl-6-hydroxy-5,6-dihydronaphthalene in the cytosol. 1-Nitronaphthalene-5,6-oxide:glutathione R-transferase (EC 2.5.1.18), no gene assigned.
- GSH + Bromobenzene-3,4-oxide ⇌ 3,4-Dihydro-3-hydroxy-4-S-glutathionyl bromobenzene in the cytosol. Bromobenzene-3,4-oxide:glutathione R-transferase (EC 2.5.1.18), no gene assigned.
- GSH + Bromobenzene-2,3-oxide ⇌ 2,3-Dihydro-2-S-glutathionyl-3-hydroxy bromobenzene in the cytosol. Bromobenzene-2,3-oxide:glutathione R-transferase (EC 2.5.1.18), no gene assigned.
- GSH + Benzo[a]pyrene-4,5-oxide → 4,5-Dihydro-4-hydroxy-5-S-glutathionyl-benzo[a]pyrene in the cytosol. Benzo[a]pyrene-4,5-oxide:glutathione R-transferase (EC 2.5.1.18), no gene assigned.
- GSH + Benzo[a]pyrene-7,8-diol ⇌ H2O + 7,8-Dihydro-7-hydroxy-8-S-glutathionyl-benzo[a]pyrene in the cytosol. Benzo[a]pyrene-7,8-diol:glutathione R-transferase (EC 2.5.1.18), no gene assigned.
- GSH + 2,2-Dichlorooxirane ⇌ H+ + Cl- + 2-(S-Glutathionyl)acetyl chloride in the cytosol. 1,1-Dichloroethylene epoxide:glutathione R-transferase (EC 2.5.1.18), no gene assigned.
- GSH + Chloroacetyl chloride ⇌ H+ + Cl- + S-(2-Chloroacetyl)glutathione in the cytosol. Chloroacetyl chloride:glutathione R-transferase (EC 2.5.1.18), no gene assigned.
- GSH + TCE ⇌ H+ + Cl- + DCVG in the cytosol. Trichloroethene:glutathione R-transferase (EC 2.5.1.18), no gene assigned.
- GSH + 2-(S-Glutathionyl)acetyl chloride ⇌ H+ + Cl- + 2-(S-Glutathionyl)acetyl glutathione in the cytosol. 2-(S-Glutathionyl)acetyl chloride:glutathione R-transferase (EC 2.5.1.18), no gene assigned.
- GSH + 1,2-Dibromoethane ⇌ H+ + 2 HBr + Glutathione episulfonium ion in the cytosol. 1,2-Dibromoethane:glutathione R-transferase (EC 2.5.1.18), no gene assigned.
- GSH + 2-Bromoacetaldehyde ⇌ H+ + HBr + S-(Formylmethyl)glutathione in the cytosol. 2-Bromoacetaldehyde:glutathione R-transferase (EC 2.5.1.18), no gene assigned.